One subsystem of AGORA2 Escherichia coli 9 1649, a genome-scale metabolic model of Escherichia coli 9 1649, version 2.01: 1143 reactions (part 6 of 6).

reaction | equation | compartment | EC | gene rule | PMID
SCH 57871 diffusion extracellular to periplasm | SCH 57871 [extracellular space] <=> SCH 57871 [periplasm] | several | - | - | -
selenite diffusion extracellular to periplasm | selenite [extracellular space] <=> selenite [periplasm] | several | - | - | -
selenate diffusion extracellular to periplasm | selenate [extracellular space] <=> selenate [periplasm] | several | - | - | -
D-serine diffusion extracellular to periplasm | D-serine [extracellular space] <=> D-serine [periplasm] | several | - | - | -
d_Serine transport via proton symport, periplasmatic | H+ [periplasm] + D-serine [periplasm] <=> H+ [cytosol] + D-serine [cytosol] | several | - | - | -
L-serine diffusion extracellular to periplasm | L-serine [extracellular space] <=> L-serine [periplasm] | several | - | - | -
Major Facilitator (Mfs) Tcdb:2.A.18.8.1, periplasmatic | H+ [periplasm] + L-serine [periplasm] => H+ [cytosol] + L-serine [cytosol] | several | - | - | -
Major Facilitator (Mfs) Tcdb:2.A.1.44.1, periplasmatic | L-serine [periplasm] <=> L-serine [cytosol] | several | - | - | -
Nw 1689 Acyl Glucuronide diffusion extracellular to periplasm | Nw 1689 Acyl Glucuronide [extracellular space] <=> Nw 1689 Acyl Glucuronide [periplasm] | several | - | - | -
Glucuronate transport in via proton symport Nw 1689 Acyl Glucuronide, periplasmatic | H+ [periplasm] + Nw 1689 Acyl Glucuronide [periplasm] => H+ [cytosol] + Nw 1689 Acyl Glucuronide [cytosol] | several | - | - | -
beta-glucuronidase reaction product export Nw 1689 (N-Dealkylated Safinamide), periplasmatic | Nw 1689 (N-Dealkylated Safinamide) [cytosol] => Nw 1689 (N-Dealkylated Safinamide) [periplasm] | several | - | - | -
Nw 1689 (N-Dealkylated Safinamide) diffusion extracellular to periplasm | Nw 1689 (N-Dealkylated Safinamide) [extracellular space] <=> Nw 1689 (N-Dealkylated Safinamide) [periplasm] | several | - | - | -
Sulfathiazole Glucuronide diffusion extracellular to periplasm | Sulfathiazole Glucuronide [extracellular space] <=> Sulfathiazole Glucuronide [periplasm] | several | - | - | -
Glucuronate transport in via proton symport Sulfathiazole Glucuronide, periplasmatic | H+ [periplasm] + Sulfathiazole Glucuronide [periplasm] => H+ [cytosol] + Sulfathiazole Glucuronide [cytosol] | several | - | - | -
beta-glucuronidase reaction product export Sulfathiazole, periplasmatic | Sulfathiazole [cytosol] => Sulfathiazole [periplasm] | several | - | - | -
Sulfathiazole diffusion extracellular to periplasm | Sulfathiazole [extracellular space] <=> Sulfathiazole [periplasm] | several | - | - | -
Siroheme diffusion extracellular to periplasm | Siroheme [extracellular space] <=> Siroheme [periplasm] | several | - | - | -
Siroheme transport via ABC system, periplasmatic | ATP [cytosol] + H2O [cytosol] + Siroheme [periplasm] => ADP [cytosol] + H+ [cytosol] + phosphate [cytosol] + Siroheme [cytosol] | several | - | - | -
simvastatin-acyl-glucuronide diffusion extracellular to periplasm | simvastatin-acyl-glucuronide [extracellular space] <=> simvastatin-acyl-glucuronide [periplasm] | several | - | - | -
Glucuronate transport in via proton symport simvastatin-acyl-glucuronide, periplasmatic | H+ [periplasm] + simvastatin-acyl-glucuronide [periplasm] => H+ [cytosol] + simvastatin-acyl-glucuronide [cytosol] | several | - | - | -
2-Sulfamoylacetylphenol Glucuronide diffusion extracellular to periplasm | 2-Sulfamoylacetylphenol Glucuronide [extracellular space] <=> 2-Sulfamoylacetylphenol Glucuronide [periplasm] | several | - | - | -
Glucuronate transport in via proton symport 2-Sulfamoylacetylphenol Glucuronide, periplasmatic | H+ [periplasm] + 2-Sulfamoylacetylphenol Glucuronide [periplasm] => H+ [cytosol] + 2-Sulfamoylacetylphenol Glucuronide [cytosol] | several | - | - | -
beta-glucuronidase reaction product export 2-Sulfamoylacetylphenol, periplasmatic | 2-Sulfamoylacetylphenol [cytosol] => 2-Sulfamoylacetylphenol [periplasm] | several | - | - | -
2-Sulfamoylacetylphenol diffusion extracellular to periplasm | 2-Sulfamoylacetylphenol [extracellular space] <=> 2-Sulfamoylacetylphenol [periplasm] | several | - | - | -
beta-glucuronidase reaction product export simvastatin dihydroxy acid form, periplasmatic | simvastatin dihydroxy acid form [cytosol] => simvastatin dihydroxy acid form [periplasm] | several | - | - | -
simvastatin dihydroxy acid form diffusion extracellular to periplasm | simvastatin dihydroxy acid form [extracellular space] <=> simvastatin dihydroxy acid form [periplasm] | several | - | - | -
SN38 glucuronide diffusion extracellular to periplasm | SN38 glucuronide [extracellular space] <=> SN38 glucuronide [periplasm] | several | - | - | -
Glucuronate transport in via proton symport SN38 glucuronide, periplasmatic | H+ [periplasm] + SN38 glucuronide [periplasm] => H+ [cytosol] + SN38 glucuronide [cytosol] | several | - | - | -
beta-glucuronidase reaction product export SN-38 (active metabolite of irinotecan), periplasmatic | SN-38 [cytosol] => SN-38 [periplasm] | several | - | - | -
SN-38 diffusion extracellular to periplasm | SN-38 [extracellular space] <=> SN-38 [periplasm] | several | - | - | -
sulfate diffusion extracellular to periplasm | sulfate [extracellular space] <=> sulfate [periplasm] | several | - | - | -
sulfate transport in via proton symport, periplasmatic | H+ [periplasm] + sulfate [periplasm] <=> H+ [cytosol] + sulfate [cytosol] | several | - | - | -
sulfate transport via ABC system, periplasmatic | ATP [cytosol] + H2O [cytosol] + sulfate [periplasm] => ADP [cytosol] + H+ [cytosol] + phosphate [cytosol] + sulfate [cytosol] | several | 3.6.3.25 | - | -
Spermidine diffusion extracellular to periplasm | Spermidine [extracellular space] <=> Spermidine [periplasm] | several | - | - | -
spermidine transport via ABC system, periplasmatic | ATP [cytosol] + H2O [cytosol] + Spermidine [periplasm] => ADP [cytosol] + H+ [cytosol] + phosphate [cytosol] + Spermidine [cytosol] | several | 3.6.3.31 | - | -
Sulfinpyrazone Glucuronide diffusion extracellular to periplasm | Sulfinpyrazone Glucuronide [extracellular space] <=> Sulfinpyrazone Glucuronide [periplasm] | several | - | - | -
Glucuronate transport in via proton symport Sulfinpyrazone Glucuronide, periplasmatic | H+ [periplasm] + Sulfinpyrazone Glucuronide [periplasm] => H+ [cytosol] + Sulfinpyrazone Glucuronide [cytosol] | several | - | - | -
Sulfinpyrazone Sulfone Glucuronide diffusion extracellular to periplasm | Sulfinpyrazone Sulfone Glucuronide [extracellular space] <=> Sulfinpyrazone Sulfone Glucuronide [periplasm] | several | - | - | -
Glucuronate transport in via proton symport Sulfinpyrazone Sulfone Glucuronide, periplasmatic | H+ [periplasm] + Sulfinpyrazone Sulfone Glucuronide [periplasm] => H+ [cytosol] + Sulfinpyrazone Sulfone Glucuronide [cytosol] | several | - | - | -
beta-glucuronidase reaction product export Sulfinpyrazone Sulfone, periplasmatic | Sulfinpyrazone Sulfone [cytosol] => Sulfinpyrazone Sulfone [periplasm] | several | - | - | -
Sulfinpyrazone Sulfone diffusion extracellular to periplasm | Sulfinpyrazone Sulfone [extracellular space] <=> Sulfinpyrazone Sulfone [periplasm] | several | - | - | -
beta-glucuronidase reaction product export Sulfinpyrazone, periplasmatic | Sulfinpyrazone [cytosol] => Sulfinpyrazone [periplasm] | several | - | - | -
Sulfinpyrazone diffusion extracellular to periplasm | Sulfinpyrazone [extracellular space] <=> Sulfinpyrazone [periplasm] | several | - | - | -
Sitagliptin M3 (Ether Glucuronide Conjugate Of A Hydroxylated Derivative) diffusion extracellular to periplasm | Sitagliptin M3 (Ether Glucuronide Conjugate Of A Hydroxylated Derivative) [extracellular space] <=> Sitagliptin M3 (Ether Glucuronide Conjugate Of A Hydroxylated Derivative) [periplasm] | several | - | - | -
Glucuronate transport in via proton symport Sitagliptin M3 (Ether Glucuronide Conjugate Of A Hydroxylated Derivative), periplasm... <Preview truncated at 128 characters> | H+ [periplasm] + Sitagliptin M3 (Ether Glucuronide Conjugate Of A Hydroxylated Derivative) [periplasm] => H+ [cytosol] + Sitagliptin M3 (Ether Glucuronide Conjugate Of A Hydroxylated Derivative) [cytosol] | several | - | - | -
Sitagliptin M4 (N-Carbomyl Glucuronide Conjugate) diffusion extracellular to periplasm | Sitagliptin M4 (N-Carbomyl Glucuronide Conjugate) [extracellular space] <=> Sitagliptin M4 (N-Carbomyl Glucuronide Conjugate) [periplasm] | several | - | - | -
Glucuronate transport in via proton symport Sitagliptin M4 (N-Carbomyl Glucuronide Conjugate), periplasmatic | H+ [periplasm] + Sitagliptin M4 (N-Carbomyl Glucuronide Conjugate) [periplasm] => H+ [cytosol] + Sitagliptin M4 (N-Carbomyl Glucuronide Conjugate) [cytosol] | several | - | - | -
beta-glucuronidase reaction product export Sitagliptin, periplasmatic | Sitagliptin [cytosol] => Sitagliptin [periplasm] | several | - | - | -
Sitagliptin diffusion extracellular to periplasm | Sitagliptin [extracellular space] <=> Sitagliptin [periplasm] | several | - | - | -
Stachyose diffusion extracellular to periplasm | Stachyose [extracellular space] <=> Stachyose [periplasm] | several | - | - | -
stachyose transport via ABC system (import), periplasmatic | ATP [cytosol] + H2O [cytosol] + Stachyose [periplasm] => ADP [cytosol] + H+ [cytosol] + phosphate [cytosol] + Stachyose [cytosol] | several | - | - | -
Sucrose diffusion extracellular to periplasm | Sucrose [extracellular space] <=> Sucrose [periplasm] | several | - | - | -
sucrose transport via PEP:Pyr PTS, periplasmatic | Phosphoenolpyruvate [cytosol] + Sucrose [periplasm] => Pyruvate [cytosol] + Sucrose 6-phosphate [cytosol] | several | - | - | -
sulfoacetate diffusion extracellular to periplasm | sulfoacetate [extracellular space] <=> sulfoacetate [periplasm] | several | - | - | -
sulfoacetate transport via ABC system, periplasmatic | ATP [cytosol] + H2O [cytosol] + sulfoacetate [periplasm] => ADP [cytosol] + H+ [cytosol] + phosphate [cytosol] + sulfoacetate [cytosol] | several | - | - | -
S-4-Hydroxywarfarin Glucuronate diffusion extracellular to periplasm | S-4-Hydroxywarfarin Glucuronate [extracellular space] <=> S-4-Hydroxywarfarin Glucuronate [periplasm] | several | - | - | -
Glucuronate transport in via proton symport S-4-Hydroxywarfarin Glucuronate, periplasmatic | S-4-Hydroxywarfarin Glucuronate [periplasm] + H+ [periplasm] => S-4-Hydroxywarfarin Glucuronate [cytosol] + H+ [cytosol] | several | - | - | -
beta-glucuronidase reaction product export S-4-Hydroxywarfarin, periplasmatic | S-4-Hydroxywarfarin [cytosol] => S-4-Hydroxywarfarin [periplasm] | several | - | - | -
S-4-Hydroxywarfarin diffusion extracellular to periplasm | S-4-Hydroxywarfarin [extracellular space] <=> S-4-Hydroxywarfarin [periplasm] | several | - | - | -
S-6-Hydroxywarfarin Glucuronate diffusion extracellular to periplasm | S-6-Hydroxywarfarin Glucuronate [extracellular space] <=> S-6-Hydroxywarfarin Glucuronate [periplasm] | several | - | - | -
Glucuronate transport in via proton symport S-6-Hydroxywarfarin Glucuronate, periplasmatic | S-6-Hydroxywarfarin Glucuronate [periplasm] + H+ [periplasm] => S-6-Hydroxywarfarin Glucuronate [cytosol] + H+ [cytosol] | several | - | - | -
beta-glucuronidase reaction product export S-6-Hydroxywarfarin, periplasmatic | S-6-Hydroxywarfarin [cytosol] => S-6-Hydroxywarfarin [periplasm] | several | - | - | -
S-6-Hydroxywarfarin diffusion extracellular to periplasm | S-6-Hydroxywarfarin [extracellular space] <=> S-6-Hydroxywarfarin [periplasm] | several | - | - | -
D-Tagaturonate diffusion extracellular to periplasm | D-Tagaturonate [extracellular space] <=> D-Tagaturonate [periplasm] | several | - | - | -
D-Tagaturonate transport via ABC system, periplasmatic | ATP [cytosol] + H2O [cytosol] + D-Tagaturonate [periplasm] => ADP [cytosol] + H+ [cytosol] + phosphate [cytosol] + D-Tagaturonate [cytosol] | several | - | - | -
N-(2-Methyl-3-Chlorophenyl)-Anthranilic Acid diffusion extracellular to periplasm | N-(2-Methyl-3-Chlorophenyl)-Anthranilic Acid [extracellular space] <=> N-(2-Methyl-3-Chlorophenyl)-Anthranilic Acid [periplasm] | several | - | - | -
Glucuronate transport in via proton symport N-(2-Methyl-3-Chlorophenyl)-Anthranilic Acid, periplasmatic | H+ [periplasm] + N-(2-Methyl-3-Chlorophenyl)-Anthranilic Acid [periplasm] => H+ [cytosol] + N-(2-Methyl-3-Chlorophenyl)-Anthranilic Acid [cytosol] | several | - | - | -
Taurine diffusion extracellular to periplasm | Taurine [extracellular space] <=> Taurine [periplasm] | several | - | - | -
taurine transport via ABC system, periplasmatic | ATP [cytosol] + H2O [cytosol] + Taurine [periplasm] => ADP [cytosol] + H+ [cytosol] + phosphate [cytosol] + Taurine [cytosol] | several | 3.6.3.36 | - | -
Taurocholate diffusion extracellular to periplasm | taurocholate [extracellular space] <=> taurocholate [periplasm] | several | - | - | -
taurochenodeoxycholate diffusion extracellular to periplasm | taurochenodeoxycholate [extracellular space] <=> taurochenodeoxycholate [periplasm] | several | - | - | -
Taurodeoxycholic acid diffusion extracellular to periplasm | Taurodeoxycholic acid [extracellular space] <=> Taurodeoxycholic acid [periplasm] | several | - | - | -
Troglitazone Glucuronide diffusion extracellular to periplasm | Troglitazone Glucuronide [extracellular space] <=> Troglitazone Glucuronide [periplasm] | several | - | - | -
Glucuronate transport in via proton symport Troglitazone Glucuronide, periplasmatic | H+ [periplasm] + Troglitazone Glucuronide [periplasm] => H+ [cytosol] + Troglitazone Glucuronide [cytosol] | several | - | - | -
beta-glucuronidase reaction product export Troglitazone, periplasmatic | Troglitazone [cytosol] => Troglitazone [periplasm] | several | - | - | -
Troglitazone diffusion extracellular to periplasm | Troglitazone [extracellular space] <=> Troglitazone [periplasm] | several | - | - | -
Tetrahydrofolate secretion, periplasmatic | 5,6,7,8-Tetrahydrofolate [cytosol] => 5,6,7,8-Tetrahydrofolate [periplasm] | several | - | - | -
5,6,7,8-Tetrahydrofolate diffusion extracellular to periplasm | 5,6,7,8-Tetrahydrofolate [extracellular space] <=> 5,6,7,8-Tetrahydrofolate [periplasm] | several | - | - | -
Thiamin diffusion extracellular to periplasm | Thiamin [extracellular space] <=> Thiamin [periplasm] | several | - | - | -
thiamine transport via ABC system, periplasmatic | ATP [cytosol] + H2O [cytosol] + Thiamin [periplasm] => ADP [cytosol] + H+ [cytosol] + phosphate [cytosol] + Thiamin [cytosol] | several | - | - | -
Thiamine Transport in via Proton Antiport, periplasmatic | H+ [cytosol] + Thiamin [periplasm] <=> H+ [periplasm] + Thiamin [cytosol] | several | - | - | -
L-threonine diffusion extracellular to periplasm | L-threonine [extracellular space] <=> L-threonine [periplasm] | several | - | - | -
L-threonine reversible transport via proton symport, periplasmatic | H+ [periplasm] + L-threonine [periplasm] <=> H+ [cytosol] + L-threonine [cytosol] | several | - | - | -
beta-glucuronidase reaction product export thiomethyl-sulphoxide-conjugate-acetaminophen, periplasmatic | thiomethyl-sulphoxide-conjugate-acetaminophen [cytosol] => thiomethyl-sulphoxide-conjugate-acetaminophen [periplasm] | several | - | - | -
thiomethyl-sulphoxide-conjugate-acetaminophen diffusion extracellular to periplasm | thiomethyl-sulphoxide-conjugate-acetaminophen [extracellular space] <=> thiomethyl-sulphoxide-conjugate-acetaminophen [periplasm] | several | - | - | -
Thymidine diffusion extracellular to periplasm | Thymidine [extracellular space] <=> Thymidine [periplasm] | several | - | - | -
Thymidine Transport in via Proton Symport Reversible, periplasmatic | H+ [periplasm] + Thymidine [periplasm] <=> H+ [cytosol] + Thymidine [cytosol] | several | - | - | -
beta-glucuronidase reaction product export Tolfenamic Acid 1A, periplasmatic | Tolfenamic Acid 1A [cytosol] => Tolfenamic Acid 1A [periplasm] | several | - | - | -
Tolfenamic Acid 1A diffusion extracellular to periplasm | Tolfenamic Acid 1A [extracellular space] <=> Tolfenamic Acid 1A [periplasm] | several | - | - | -
beta-glucuronidase reaction product export Tolfenamic Acid 1B, periplasmatic | Tolfenamic Acid 1B [cytosol] => Tolfenamic Acid 1B [periplasm] | several | - | - | -
Tolfenamic Acid 1B diffusion extracellular to periplasm | Tolfenamic Acid 1B [extracellular space] <=> Tolfenamic Acid 1B [periplasm] | several | - | - | -
beta-glucuronidase reaction product export Tolfenamic Acid 1X, periplasmatic | Tolfenamic Acid 1X [cytosol] => Tolfenamic Acid 1X [periplasm] | several | - | - | -
Tolfenamic Acid 1X diffusion extracellular to periplasm | Tolfenamic Acid 1X [extracellular space] <=> Tolfenamic Acid 1X [periplasm] | several | - | - | -
beta-glucuronidase reaction product export Tolfenamic Acid 2A, periplasmatic | Tolfenamic Acid 2A [cytosol] => Tolfenamic Acid 2A [periplasm] | several | - | - | -
Tolfenamic Acid 2A diffusion extracellular to periplasm | Tolfenamic Acid 2A [extracellular space] <=> Tolfenamic Acid 2A [periplasm] | several | - | - | -
beta-glucuronidase reaction product export Tolfenamic Acid 2, periplasmatic | Tolfenamic Acid 2 [cytosol] => Tolfenamic Acid 2 [periplasm] | several | - | - | -
Tolfenamic Acid 2 diffusion extracellular to periplasm | Tolfenamic Acid 2 [extracellular space] <=> Tolfenamic Acid 2 [periplasm] | several | - | - | -
beta-glucuronidase reaction product export Tolfenamic Acid 3, periplasmatic | Tolfenamic Acid 3 [cytosol] => Tolfenamic Acid 3 [periplasm] | several | - | - | -
Tolfenamic Acid 3 diffusion extracellular to periplasm | Tolfenamic Acid 3 [extracellular space] <=> Tolfenamic Acid 3 [periplasm] | several | - | - | -
beta-glucuronidase reaction product export Tolfenamic Acid 4, periplasmatic | Tolfenamic Acid 4 [cytosol] => Tolfenamic Acid 4 [periplasm] | several | - | - | -
Tolfenamic Acid 4 diffusion extracellular to periplasm | Tolfenamic Acid 4 [extracellular space] <=> Tolfenamic Acid 4 [periplasm] | several | - | - | -
N-(2-Hydroxymethyl-3-Chlorophenyl)-Anthranilic Acid  diffusion extracellular to periplasm | N-(2-Hydroxymethyl-3-Chlorophenyl)-Anthranilic Acid [extracellular space] <=> N-(2-Hydroxymethyl-3-Chlorophenyl)-Anthranilic Acid [periplasm] | several | - | - | -
Glucuronate transport in via proton symport N-(2-Hydroxymethyl-3-Chlorophenyl)-Anthranilic Acid, periplasmatic | H+ [periplasm] + N-(2-Hydroxymethyl-3-Chlorophenyl)-Anthranilic Acid [periplasm] => H+ [cytosol] + N-(2-Hydroxymethyl-3-Chlorophenyl)-Anthranilic Acid [cytosol] | several | - | - | -
N-(2-Hydroxymethyl-3-Chloro-4-Hydroxyphenyl)-Anthranilic Acid  diffusion extracellular to periplasm | N-(2-Hydroxymethyl-3-Chloro-4-Hydroxyphenyl)-Anthranilic Acid [extracellular space] <=> N-(2-Hydroxymethyl-3-Chloro-4-Hydroxyphenyl)-Anthranilic Acid [periplasm] | several | - | - | -
Glucuronate transport in via proton symport N-(2-Hydroxymethyl-3-Chloro-4-Hydroxyphenyl)-Anthranilic Acid, periplasmatic | H+ [periplasm] + N-(2-Hydroxymethyl-3-Chloro-4-Hydroxyphenyl)-Anthranilic Acid [periplasm] => H+ [cytosol] + N-(2-Hydroxymethyl-3-Chloro-4-Hydroxyphenyl)-Anthranilic Acid [cytosol] | several | - | - | -
N-(2-Formyl-3-Chlorophenyl) Anthranilic Acid  diffusion extracellular to periplasm | N-(2-Formyl-3-Chlorophenyl) Anthranilic Acid [extracellular space] <=> N-(2-Formyl-3-Chlorophenyl) Anthranilic Acid [periplasm] | several | - | - | -
Glucuronate transport in via proton symport N-(2-Formyl-3-Chlorophenyl) Anthranilic Acid, periplasmatic | H+ [periplasm] + N-(2-Formyl-3-Chlorophenyl) Anthranilic Acid [periplasm] => H+ [cytosol] + N-(2-Formyl-3-Chlorophenyl) Anthranilic Acid [cytosol] | several | - | - | -
Tolfenamic Acid M4A diffusion extracellular to periplasm | Tolfenamic Acid M4A [extracellular space] <=> Tolfenamic Acid M4A [periplasm] | several | - | - | -
Glucuronate transport in via proton symport Tolfenamic Acid M4A, periplasmatic | H+ [periplasm] + Tolfenamic Acid M4A [periplasm] => H+ [cytosol] + Tolfenamic Acid M4A [cytosol] | several | - | - | -
N-(2-Methyl-3- Chloro-4-Hydroxyphenyl)-Anthranilic Acid  diffusion extracellular to periplasm | N-(2-Methyl-3- Chloro-4-Hydroxyphenyl)-Anthranilic Acid [extracellular space] <=> N-(2-Methyl-3- Chloro-4-Hydroxyphenyl)-Anthranilic Acid [periplasm] | several | - | - | -
Glucuronate transport in via proton symport N-(2-Methyl-3- Chloro-4-Hydroxyphenyl)-Anthranilic Acid, periplasmatic | H+ [periplasm] + N-(2-Methyl-3- Chloro-4-Hydroxyphenyl)-Anthranilic Acid [periplasm] => H+ [cytosol] + N-(2-Methyl-3- Chloro-4-Hydroxyphenyl)-Anthranilic Acid [cytosol] | several | - | - | -
Tolfenamic Acid M5A diffusion extracellular to periplasm | Tolfenamic Acid M5A [extracellular space] <=> Tolfenamic Acid M5A [periplasm] | several | - | - | -
Glucuronate transport in via proton symport Tolfenamic Acid M5A, periplasmatic | H+ [periplasm] + Tolfenamic Acid M5A [periplasm] => H+ [cytosol] + Tolfenamic Acid M5A [cytosol] | several | - | - | -
Tolfenamic Acid M5B diffusion extracellular to periplasm | Tolfenamic Acid M5B [extracellular space] <=> Tolfenamic Acid M5B [periplasm] | several | - | - | -
Glucuronate transport in via proton symport Tolfenamic Acid M5B, periplasmatic | H+ [periplasm] + Tolfenamic Acid M5B [periplasm] => H+ [cytosol] + Tolfenamic Acid M5B [cytosol] | several | - | - | -
N-(2-Methyl-3-Chloro-5-Hydroxyphenyl)-Anthranilic Acid  diffusion extracellular to periplasm | N-(2-Methyl-3-Chloro-5-Hydroxyphenyl)-Anthranilic Acid [extracellular space] <=> N-(2-Methyl-3-Chloro-5-Hydroxyphenyl)-Anthranilic Acid [periplasm] | several | - | - | -
Glucuronate transport in via proton symport N-(2-Methyl-3-Chloro-5-Hydroxyphenyl)-Anthranilic Acid, periplasmatic | H+ [periplasm] + N-(2-Methyl-3-Chloro-5-Hydroxyphenyl)-Anthranilic Acid [periplasm] => H+ [cytosol] + N-(2-Methyl-3-Chloro-5-Hydroxyphenyl)-Anthranilic Acid [cytosol] | several | - | - | -
beta-glucuronidase reaction product export N-(2-Methyl-3-Chloro-5-Hydroxyphenyl)-Anthranilic Acid, periplasmatic | N-(2-Methyl-3-Chloro-5-Hydroxyphenyl)-Anthranilic Acid [cytosol] => N-(2-Methyl-3-Chloro-5-Hydroxyphenyl)-Anthranilic Acid [periplasm] | several | - | - | -
N-(2-Carboxy-3-Chlorophenyl)-Anthranilic Acid  diffusion extracellular to periplasm | N-(2-Carboxy-3-Chlorophenyl)-Anthranilic Acid [extracellular space] <=> N-(2-Carboxy-3-Chlorophenyl)-Anthranilic Acid [periplasm] | several | - | - | -
Glucuronate transport in via proton symport N-(2-Carboxy-3-Chlorophenyl)-Anthranilic Acid, periplasmatic | H+ [periplasm] + N-(2-Carboxy-3-Chlorophenyl)-Anthranilic Acid [periplasm] => H+ [cytosol] + N-(2-Carboxy-3-Chlorophenyl)-Anthranilic Acid [cytosol] | several | - | - | -
N-(2-Methyl-3-Chloro-4-Metoxyphenyl)-Anthranilic Acid  diffusion extracellular to periplasm | N-(2-Methyl-3-Chloro-4-Metoxyphenyl)-Anthranilic Acid [extracellular space] <=> N-(2-Methyl-3-Chloro-4-Metoxyphenyl)-Anthranilic Acid [periplasm] | several | - | - | -
Glucuronate transport in via proton symport N-(2-Methyl-3-Chloro-4-Metoxyphenyl)-Anthranilic Acid, periplasmatic | H+ [periplasm] + N-(2-Methyl-3-Chloro-4-Metoxyphenyl)-Anthranilic Acid [periplasm] => H+ [cytosol] + N-(2-Methyl-3-Chloro-4-Metoxyphenyl)-Anthranilic Acid [cytosol] | several | - | - | -
beta-glucuronidase reaction product export Tolfenamic Acid, periplasmatic | Tolfenamic Acid [cytosol] => Tolfenamic Acid [periplasm] | several | - | - | -
Tolfenamic Acid diffusion extracellular to periplasm | Tolfenamic Acid [extracellular space] <=> Tolfenamic Acid [periplasm] | several | - | - | -
Telmisartan Glucuronide diffusion extracellular to periplasm | Telmisartan Glucuronide [extracellular space] <=> Telmisartan Glucuronide [periplasm] | several | - | - | -
Glucuronate transport in via proton symport Telmisartan Glucuronide, periplasmatic | H+ [periplasm] + Telmisartan Glucuronide [periplasm] => H+ [cytosol] + Telmisartan Glucuronide [cytosol] | several | - | - | -
beta-glucuronidase reaction product export Telmisartan, periplasmatic | Telmisartan [cytosol] => Telmisartan [periplasm] | several | - | - | -
Telmisartan diffusion extracellular to periplasm | Telmisartan [extracellular space] <=> Telmisartan [periplasm] | several | - | - | -
beta-glucuronidase reaction product export thiomethyl-conjugate-acetaminophen, periplasmatic | thiomethyl-conjugate-acetaminophen [cytosol] => thiomethyl-conjugate-acetaminophen [periplasm] | several | - | - | -
thiomethyl-conjugate-acetaminophen diffusion extracellular to periplasm | thiomethyl-conjugate-acetaminophen [extracellular space] <=> thiomethyl-conjugate-acetaminophen [periplasm] | several | - | - | -
Trimethylamine N-oxide diffusion extracellular to periplasm | Trimethylamine N-oxide [extracellular space] <=> Trimethylamine N-oxide [periplasm] | several | - | - | -
trimethylamine diffusion extracellular to periplasm | trimethylamine [extracellular space] <=> trimethylamine [periplasm] | several | - | - | -
Tolcapone N-Acetyl Amino Glucuronide diffusion extracellular to periplasm | Tolcapone N-Acetyl Amino Glucuronide [extracellular space] <=> Tolcapone N-Acetyl Amino Glucuronide [periplasm] | several | - | - | -
Glucuronate transport in via proton symport Tolcapone N-Acetyl Amino Glucuronide, periplasmatic | H+ [periplasm] + Tolcapone N-Acetyl Amino Glucuronide [periplasm] => H+ [cytosol] + Tolcapone N-Acetyl Amino Glucuronide [cytosol] | several | - | - | -
beta-glucuronidase reaction product export Tolcapone N-Acetyl Amino Metabolite, periplasmatic | Tolcapone N-Acetyl Amino Metabolite [cytosol] => Tolcapone N-Acetyl Amino Metabolite [periplasm] | several | - | - | -
Tolcapone N-Acetyl Amino Metabolite diffusion extracellular to periplasm | Tolcapone N-Acetyl Amino Metabolite [extracellular space] <=> Tolcapone N-Acetyl Amino Metabolite [periplasm] | several | - | - | -
Tolcapone Amine Glucuronide diffusion extracellular to periplasm | Tolcapone Amine Glucuronide [extracellular space] <=> Tolcapone Amine Glucuronide [periplasm] | several | - | - | -
Glucuronate transport in via proton symport Tolcapone Amine Glucuronide, periplasmatic | H+ [periplasm] + Tolcapone Amine Glucuronide [periplasm] => H+ [cytosol] + Tolcapone Amine Glucuronide [cytosol] | several | - | - | -
beta-glucuronidase reaction product export Tolcapone Amine Derivative, periplasmatic | Tolcapone Amine Derivative [cytosol] => Tolcapone Amine Derivative [periplasm] | several | - | - | -
Tolcapone Amine Derivative diffusion extracellular to periplasm | Tolcapone Amine Derivative [extracellular space] <=> Tolcapone Amine Derivative [periplasm] | several | - | - | -
Tolcapone 3-Beta-D-Glucuronide diffusion extracellular to periplasm | Tolcapone 3-Beta-D-Glucuronide [extracellular space] <=> Tolcapone 3-Beta-D-Glucuronide [periplasm] | several | - | - | -
Glucuronate transport in via proton symport Tolcapone 3-Beta-D-Glucuronide, periplasmatic | H+ [periplasm] + Tolcapone 3-Beta-D-Glucuronide [periplasm] => H+ [cytosol] + Tolcapone 3-Beta-D-Glucuronide [cytosol] | several | - | - | -
beta-glucuronidase reaction product export Tolcapone?Ñ?è, periplasmatic | Tolcapone [cytosol] => Tolcapone [periplasm] | several | - | - | -
Tolcapone?Ñ?è diffusion extracellular to periplasm | Tolcapone [extracellular space] <=> Tolcapone [periplasm] | several | - | - | -
beta-glucuronidase reaction product export Tempol Hydroxylamine, periplasmatic | Tempol Hydroxylamine [cytosol] => Tempol Hydroxylamine [periplasm] | several | - | - | -
Tempol Hydroxylamine diffusion extracellular to periplasm | Tempol Hydroxylamine [extracellular space] <=> Tempol Hydroxylamine [periplasm] | several | - | - | -
Tempol 1-O-Glucuronide And 4-O-Glucoside diffusion extracellular to periplasm | Tempol 1-O-Glucuronide And 4-O-Glucoside [extracellular space] <=> Tempol 1-O-Glucuronide And 4-O-Glucoside [periplasm] | several | - | - | -
Glucuronate transport in via proton symport Tempol 1-O-Glucuronide And 4-O-Glucoside, periplasmatic | H+ [periplasm] + Tempol 1-O-Glucuronide And 4-O-Glucoside [periplasm] => H+ [cytosol] + Tempol 1-O-Glucuronide And 4-O-Glucoside [cytosol] | several | - | - | -
Tempol 4-O-Glucuronide diffusion extracellular to periplasm | Tempol 4-O-Glucuronide [extracellular space] <=> Tempol 4-O-Glucuronide [periplasm] | several | - | - | -
Glucuronate transport in via proton symport Tempol 4-O-Glucuronide, periplasmatic | H+ [periplasm] + Tempol 4-O-Glucuronide [periplasm] => H+ [cytosol] + Tempol 4-O-Glucuronide [cytosol] | several | - | - | -
beta-glucuronidase reaction product export Tempol 4-O-Glucoside, periplasmatic | Tempol 4-O-Glucoside [cytosol] => Tempol 4-O-Glucoside [periplasm] | several | - | - | -
Tempol 4-O-Glucoside diffusion extracellular to periplasm | Tempol 4-O-Glucoside [extracellular space] <=> Tempol 4-O-Glucoside [periplasm] | several | - | - | -
Trehalose diffusion extracellular to periplasm | Trehalose [extracellular space] <=> Trehalose [periplasm] | several | - | - | -
trehalose transport via PEP:Pyr PTS, periplasmatic | Phosphoenolpyruvate [cytosol] + Trehalose [periplasm] => Pyruvate [cytosol] + alpha,alpha-Trehalose 6-phosphate [cytosol] | several | 2.7.1.69 | - | -
L-tryptophan diffusion extracellular to periplasm | L-tryptophan [extracellular space] <=> L-tryptophan [periplasm] | several | - | - | -
L-tryptophan reversible transport via proton symport, periplasmatic | H+ [periplasm] + L-tryptophan [periplasm] <=> H+ [cytosol] + L-tryptophan [cytosol] | several | - | - | -
thiomethyl-sulphoxide-acetaminophen-glucuronide diffusion extracellular to periplasm | thiomethyl-sulphoxide-acetaminophen-glucuronide [extracellular space] <=> thiomethyl-sulphoxide-acetaminophen-glucuronide [periplasm] | several | - | - | -
Glucuronate transport in via proton symport thiomethyl-sulphoxide-acetaminophen-glucuronide, periplasmatic | H+ [periplasm] + thiomethyl-sulphoxide-acetaminophen-glucuronide [periplasm] => H+ [cytosol] + thiomethyl-sulphoxide-acetaminophen-glucuronide [cytosol] | several | - | - | -
thiosulfate(2-) diffusion extracellular to periplasm | thiosulfate(2-) [extracellular space] <=> thiosulfate(2-) [periplasm] | several | - | - | -
thiosulfate transport via ABC system, periplasmatic | ATP [cytosol] + H2O [cytosol] + thiosulfate(2-) [periplasm] => ADP [cytosol] + H+ [cytosol] + phosphate [cytosol] + thiosulfate(2-) [cytosol] | several | 3.6.3.25 | - | -
tetradecanoate (n-C14:0) diffusion extracellular to periplasm | tetradecanoate (n-C14:0) [extracellular space] <=> tetradecanoate (n-C14:0) [periplasm] | several | - | - | -
Tetradecanoate transport via proton symport, periplasmatic | H+ [periplasm] + tetradecanoate (n-C14:0) [periplasm] => H+ [cytosol] + tetradecanoate (n-C14:0) [cytosol] | several | - | - | -
L-tyrosine diffusion extracellular to periplasm | L-tyrosine [extracellular space] <=> L-tyrosine [periplasm] | several | - | - | -
L-tyrosine reversible transport via proton symport, periplasmatic | H+ [periplasm] + L-tyrosine [periplasm] <=> H+ [cytosol] + L-tyrosine [cytosol] | several | - | - | -
uracil diffusion extracellular to periplasm | uracil [extracellular space] <=> uracil [periplasm] | several | - | - | -
uracil transport in via proton symport, periplasmatic | H+ [periplasm] + uracil [periplasm] => H+ [cytosol] + uracil [cytosol] | several | - | - | -
Uridine diffusion extracellular to periplasm | Uridine [extracellular space] <=> Uridine [periplasm] | several | - | - | -
Uridine Transport in via Proton Symport Reversible, periplasmatic | H+ [periplasm] + Uridine [periplasm] <=> H+ [cytosol] + Uridine [cytosol] | several | - | - | -
L-valine diffusion extracellular to periplasm | L-valine [extracellular space] <=> L-valine [periplasm] | several | - | - | -
L-valine transport via ABC system, periplasmatic | ATP [cytosol] + H2O [cytosol] + L-valine [periplasm] => ADP [cytosol] + H+ [cytosol] + phosphate [cytosol] + L-valine [cytosol] | several | - | - | -
L-valine reversible transport via proton symport, periplasmatic | H+ [periplasm] + L-valine [periplasm] <=> H+ [cytosol] + L-valine [cytosol] | several | - | - | -
Xanthine diffusion extracellular to periplasm | Xanthine [extracellular space] <=> Xanthine [periplasm] | several | - | - | -
xanthine transport in via proton symport, periplasmatic | H+ [periplasm] + Xanthine [periplasm] => H+ [cytosol] + Xanthine [cytosol] | several | - | - | -
xanthosine diffusion extracellular to periplasm | xanthosine [extracellular space] <=> xanthosine [periplasm] | several | - | - | -
Xanthosine transport via proton symport (periplasm), periplasmatic | H+ [periplasm] + xanthosine [periplasm] <=> H+ [cytosol] + xanthosine [cytosol] | several | - | - | -
aldehydo-D-xylose diffusion extracellular to periplasm | aldehydo-D-xylose [extracellular space] <=> aldehydo-D-xylose [periplasm] | several | - | - | -
D-xylose transport via ABC system, periplasmatic | ATP [cytosol] + H2O [cytosol] + aldehydo-D-xylose [periplasm] => ADP [cytosol] + H+ [cytosol] + phosphate [cytosol] + aldehydo-D-xylose [cytosol] | several | - | - | -
D-Xylose Reversible Transport, periplasmatic | aldehydo-D-xylose [periplasm] <=> aldehydo-D-xylose [cytosol] | several | - | - | -
Zinc diffusion extracellular to periplasm | Zinc [extracellular space] <=> Zinc [periplasm] | several | - | - | -
zinc transport via ABC system, periplasmatic | ATP [cytosol] + H2O [cytosol] + Zinc [periplasm] => ADP [cytosol] + H+ [cytosol] + phosphate [cytosol] + Zinc [cytosol] | several | 3.6.3.5 | - | -

Subsystem: Transport, periplasmatic